Metabolic pathways - Calothrix sp. PCC 6303 (part 3 of 7)
KEGG pathway calt01100
Organism: Calothrix sp. PCC 6303 (Prokaryotes > Bacteria > Cyanobacteriota > Calothrix)
Derived from the reference map by orthology, which does not show that the pathway is active here.

Glycine cleavage system (module M00621, complete in this genome):
4. From the substrate of step 2: Glycine + Tetrahydrofolate <=> Ammonia + 5,10-Methylenetetrahydrofolate. Glycine + Tetrahydrofolate + NAD+ <=> 5,10-Methylenetetrahydrofolate + Ammonia + CO2 + NADH + H+ (R01221, EC 1.4.1.27). Catalysed by glycine cleavage system P protein (glycine dehydrogenase): Cal6303_3308; dihydrolipoyl dehydrogenase: Cal6303_4192; glycine cleavage system T protein (aminomethyltransferase): Cal6303_3304; glycine cleavage system H protein: Cal6303_3305.

Leucine biosynthesis, 2-oxoisovalerate => 2-oxoisocaproate (module M00432, complete in this genome):
1. 3-Methyl-2-oxobutanoic acid + Acetyl-CoA <=> alpha-Isopropylmalate. alpha-Isopropylmalate + CoA <=> Acetyl-CoA + 3-Methyl-2-oxobutanoic acid + H2O (R01213, EC 2.3.3.13). Catalysed by 2-isopropylmalate synthase: Cal6303_0178, Cal6303_4213, Cal6303_5578.
2. alpha-Isopropylmalate => (2R,3S)-3-Isopropylmalate. alpha-Isopropylmalate <=> 2-Isopropylmaleate + H2O (R03968, EC 4.2.1.33). Catalysed by 3-isopropylmalate/(R)-2-methylmalate dehydratase large subunit: Cal6303_3644; 3-isopropylmalate/(R)-2-methylmalate dehydratase small subunit: Cal6303_3645. Then: (2R,3S)-3-Isopropylmalate <=> 2-Isopropylmaleate + H2O (R04001, EC 4.2.1.33). Catalysed by 3-isopropylmalate/(R)-2-methylmalate dehydratase large subunit: Cal6303_3644; 3-isopropylmalate/(R)-2-methylmalate dehydratase small subunit: Cal6303_3645.
3. (2R,3S)-3-Isopropylmalate <=> 4-Methyl-2-oxopentanoate. (2R,3S)-3-Isopropylmalate + NAD+ <=> (2S)-2-Isopropyl-3-oxosuccinate + NADH + H+ (R04426, EC 1.1.1.85). Catalysed by 3-isopropylmalate dehydrogenase: Cal6303_4314. Then: 4-Methyl-2-oxopentanoate + CO2 <=> (2S)-2-Isopropyl-3-oxosuccinate (R01652). Non-enzymatic.

Fatty acid biosynthesis, initiation (module M00082, complete in this genome):
1. Acetyl-CoA <=> Malonyl-CoA. ATP + Acetyl-CoA + HCO3- <=> ADP + Orthophosphate + Malonyl-CoA (R00742, EC 6.4.1.2). Catalysed by acetyl-CoA carboxylase, biotin carboxylase subunit: Cal6303_4857; acetyl-CoA carboxylase carboxyl transferase subunit alpha: Cal6303_4371; acetyl-CoA carboxylase carboxyl transferase subunit beta: Cal6303_4317; acetyl-CoA carboxylase biotin carboxyl carrier protein: Cal6303_3123.
2. Malonyl-CoA <=> Malonyl-[acyl-carrier protein]. Malonyl-CoA + Acyl-carrier protein <=> CoA + Malonyl-[acyl-carrier protein] (R01626, EC 2.3.1.39). Catalysed by [acyl-carrier-protein] S-malonyltransferase: Cal6303_4581.
3. From the substrate of step 1: Acetyl-CoA <=> Acetyl-[acyl-carrier protein]. Reaction R01624. No gene is listed for this step.
4. Acetyl-[acyl-carrier protein] + Malonyl-[acyl-carrier protein] <=> Acetoacetyl-[acp]. Reaction R04355 (Cal6303_4601, Cal6303_5000), as in step 1 of module M00083.
- Alternative to steps 3-4: Acetyl-CoA + Malonyl-[acyl-carrier protein] <=> Acetoacetyl-[acp]. Acetyl-CoA + Malonyl-[acyl-carrier protein] <=> Acetoacetyl-[acp] + CoA + CO2 (R10707, EC 2.3.1.180). Catalysed by 3-oxoacyl-[acyl-carrier-protein] synthase III: Cal6303_3370, Cal6303_4580.

Pyruvate oxidation, pyruvate => acetyl-CoA (module M00307, complete in this genome):
1. Pyruvate + Thiamin diphosphate => 2-(alpha-Hydroxyethyl)thiamine diphosphate. Pyruvate + Thiamin diphosphate <=> 2-(alpha-Hydroxyethyl)thiamine diphosphate + CO2 (R00014, EC 1.2.4.1, 2.2.1.6). Catalysed by pyruvate dehydrogenase E1 component subunit alpha: Cal6303_3463; pyruvate dehydrogenase E1 component subunit beta: Cal6303_0734; acetolactate synthase I/II/III large subunit: Cal6303_3279, Cal6303_3371, Cal6303_3809; acetolactate synthase I/III small subunit: Cal6303_1092.
2. 2-(alpha-Hydroxyethyl)thiamine diphosphate + Enzyme N6-(lipoyl)lysine <=> [Dihydrolipoyllysine-residue acetyltransferase] S-acetyldihydrolipoyllysine + Thiamin diphosphate (R03270, EC 1.2.4.1). Catalysed by pyruvate dehydrogenase E1 component subunit alpha: Cal6303_3463; pyruvate dehydrogenase E1 component subunit beta: Cal6303_0734.
3. [Dihydrolipoyllysine-residue acetyltransferase] S-acetyldihydrolipoyllysine => Acetyl-CoA + Enzyme N6-(dihydrolipoyl)lysine. Acetyl-CoA + Enzyme N6-(dihydrolipoyl)lysine <=> CoA + [Dihydrolipoyllysine-residue acetyltransferase] S-acetyldihydrolipoyllysine (R02569, EC 2.3.1.12). Catalysed by pyruvate dehydrogenase E2 component (dihydrolipoyllysine-residue acetyltransferase): Cal6303_4622.
- Alternative to steps 1-3: Pyruvate <=> Acetyl-CoA. Pyruvate + CoA + NAD+ <=> Acetyl-CoA + CO2 + NADH + H+ (R00209, EC 1.2.1.104). Catalysed by pyruvate dehydrogenase E1 component subunit alpha: Cal6303_3463; pyruvate dehydrogenase E1 component subunit beta: Cal6303_0734; dihydrolipoyl dehydrogenase: Cal6303_4192; pyruvate dehydrogenase E2 component (dihydrolipoyllysine-residue acetyltransferase): Cal6303_4622. Alternatively: 2 Reduced ferredoxin + Acetyl-CoA + CO2 + 2 H+ <=> 2 Oxidized ferredoxin + Pyruvate + CoA (R01196, EC 1.2.7.1). Catalysed by pyruvate-ferredoxin/flavodoxin oxidoreductase: Cal6303_3944. Alternatively: Pyruvate + CoA + Oxidized flavodoxin <=> Acetyl-CoA + CO2 + Reduced flavodoxin (R10866, EC 1.2.8.1). Catalysed by pyruvate-ferredoxin/flavodoxin oxidoreductase: Cal6303_3944.
4. Enzyme N6-(dihydrolipoyl)lysine <=> Enzyme N6-(lipoyl)lysine. Enzyme N6-(dihydrolipoyl)lysine + NAD+ <=> Enzyme N6-(lipoyl)lysine + NADH + H+ (R07618, EC 1.8.1.4). Catalysed by dihydrolipoyl dehydrogenase: Cal6303_4192.

dTDP-L-Rha biosynthesis, Glc-1P => dTDP-L-Rha (module M00793, complete in this genome):
1. D-Glucose 1-phosphate <=> dTDP-glucose. dTTP + D-Glucose 1-phosphate <=> Diphosphate + dTDP-glucose (R02328, EC 2.7.7.24). Catalysed by glucose-1-phosphate thymidylyltransferase: Cal6303_2142, Cal6303_5573.
2. dTDP-glucose <=> dTDP-4-oxo-6-deoxy-D-glucose. dTDP-glucose <=> dTDP-4-oxo-6-deoxy-D-glucose + H2O (R06513, EC 4.2.1.46). Catalysed by dTDP-glucose 4,6-dehydratase: Cal6303_2141.
3. dTDP-4-oxo-6-deoxy-D-glucose <=> dTDP-4-dehydro-beta-L-rhamnose (R06514, EC 5.1.3.13). Catalysed by dTDP-4-dehydrorhamnose 3,5-epimerase: Cal6303_1822, Cal6303_2143.
4. dTDP-4-dehydro-beta-L-rhamnose <=> dTDP-L-rhamnose. dTDP-L-rhamnose + NADP+ <=> dTDP-4-dehydro-beta-L-rhamnose + NADPH + H+ (R02777, EC 1.1.1.133). Catalysed by dTDP-4-dehydrorhamnose reductase: Cal6303_0646, Cal6303_2144.

Glycogen biosynthesis, glucose-1P => glycogen/starch (module M00854, complete in this genome):
1. D-Glucose 1-phosphate <=> UDP-glucose. Reaction R00289 (Cal6303_1048), as in step 3 of module M00549.
2. UDP-glucose <=> Amylose. Reaction R00292. No gene is listed for this step.
3. From the substrate of step 1: D-Glucose 1-phosphate <=> ADP-glucose. ATP + D-Glucose 1-phosphate <=> Diphosphate + ADP-glucose (R00948, EC 2.7.7.27). Catalysed by glucose-1-phosphate adenylyltransferase: Cal6303_4611.
4. ADP-glucose <=> Amylose. ADP-glucose + Amylose <=> ADP + Amylose (R02421, EC 2.4.1.21). Catalysed by starch synthase: Cal6303_0706, Cal6303_4255.
5. Amylose <=> Starch (R02110, EC 2.4.1.18). Catalysed by 1,4-alpha-glucan branching enzyme: Cal6303_5335; 1,4-alpha-glucan branching enzyme: Cal6303_0151.

Lipoic acid biosynthesis, plants and bacteria, octanoyl-ACP => dihydrolipoyl-E2/H (module M00881, complete in this genome):
1. Octanoyl-[acp] <=> [Lipoyl-carrier protein E2]-N6-octanoyl-L-lysine. Octanoyl-[acp] + Lipoyl-carrier protein E2 <=> [Lipoyl-carrier protein E2]-N6-octanoyl-L-lysine + Acyl-carrier protein (R12427, EC 2.3.1.181). Catalysed by lipoyl(octanoyl) transferase: Cal6303_0806.
2. [Lipoyl-carrier protein E2]-N6-octanoyl-L-lysine <=> Enzyme N6-(dihydrolipoyl)lysine. [Lipoyl-carrier protein E2]-N6-octanoyl-L-lysine + [Fe-S] cluster scaffold protein carrying a [4Fe-4S]2+ cluster + 2 S-Adenosyl-L-methionine + 2 Reduced [2Fe-2S] ferredoxin + 8 H+ <=> Enzyme N6-(dihydrolipoyl)lysine + [Fe-S] cluster scaffold protein + 2 Hydrogen sulfide + 4 Fe2+ + 2 L-Methionine + 2 5'-Deoxyadenosine + 2 Oxidized [2Fe-2S] ferredoxin (R12423, EC 2.8.1.8). Catalysed by lipoyl synthase: Cal6303_0718, Cal6303_5174.
3. From the substrate of step 1: Octanoyl-[acp] <=> [Glycine cleavage system H]-N6-octanoyl-L-lysine. Octanoyl-[acp] + Glycine cleavage system H <=> [Glycine cleavage system H]-N6-octanoyl-L-lysine + Acyl-carrier protein (R12428, EC 2.3.1.181). Catalysed by lipoyl(octanoyl) transferase: Cal6303_0806.
4. [Glycine cleavage system H]-N6-octanoyl-L-lysine <=> Dihydrolipoylprotein. [Glycine cleavage system H]-N6-octanoyl-L-lysine + [Fe-S] cluster scaffold protein carrying a [4Fe-4S]2+ cluster + 2 S-Adenosyl-L-methionine + 2 Reduced [2Fe-2S] ferredoxin + 8 H+ <=> Dihydrolipoylprotein + [Fe-S] cluster scaffold protein + 2 Hydrogen sulfide + 4 Fe2+ + 2 L-Methionine + 2 5'-Deoxyadenosine + 2 Oxidized [2Fe-2S] ferredoxin (R12424, EC 2.8.1.8). Catalysed by lipoyl synthase: Cal6303_0718, Cal6303_5174.

Zeaxanthin biosynthesis, lycopene => beta-carotene => zeaxanthin (module M01045, complete in this genome):
1. Lycopene <=> gamma-Carotene (R05341, EC 5.5.1.19). Catalysed by lycopene cyclase CruA: Cal6303_1474; lycopene cyclase CruP: Cal6303_5438.
2. gamma-Carotene <=> beta-Carotene (R03824, EC 5.5.1.19). Catalysed by lycopene cyclase CruA: Cal6303_1474; lycopene cyclase CruP: Cal6303_5438.
3. beta-Carotene => beta-Cryptoxanthin. beta-Carotene + 2 Reduced ferredoxin + H+ + Oxygen <=> beta-Cryptoxanthin + 2 Oxidized ferredoxin + H2O (R07558, EC 1.14.13.-). Catalysed by beta-carotene hydroxylase: Cal6303_0555.
4. beta-Cryptoxanthin => Zeaxanthin. beta-Cryptoxanthin + 2 Reduced ferredoxin + H+ + Oxygen <=> Zeaxanthin + 2 Oxidized ferredoxin + H2O (R07559, EC 1.14.13.-). Catalysed by beta-carotene hydroxylase: Cal6303_0555.

C10-C20 isoprenoid biosynthesis, bacteria (module M00364, complete in this genome):
1. Dimethylallyl diphosphate + Isopentenyl diphosphate <=> Geranyl diphosphate. Dimethylallyl diphosphate + Isopentenyl diphosphate <=> Diphosphate + Geranyl diphosphate (R01658, EC 2.5.1.1). Catalysed by geranylgeranyl diphosphate synthase, type II: Cal6303_3510.
2. Geranyl diphosphate + Isopentenyl diphosphate <=> trans,trans-Farnesyl diphosphate. Geranyl diphosphate + Isopentenyl diphosphate <=> Diphosphate + trans,trans-Farnesyl diphosphate (R02003, EC 2.5.1.10). Catalysed by geranylgeranyl diphosphate synthase, type II: Cal6303_3510.
3. trans,trans-Farnesyl diphosphate + Isopentenyl diphosphate <=> Geranylgeranyl diphosphate. trans,trans-Farnesyl diphosphate + Isopentenyl diphosphate <=> Diphosphate + Geranylgeranyl diphosphate (R02061, EC 2.5.1.29). Catalysed by geranylgeranyl diphosphate synthase, type II: Cal6303_3510.

Proline biosynthesis, glutamate => proline (module M00015, complete in this genome):
1. L-Glutamate <=> L-Glutamyl 5-phosphate. ATP + L-Glutamate <=> ADP + L-Glutamyl 5-phosphate (R00239, EC 2.7.2.11). Catalysed by glutamate 5-kinase: Cal6303_5471.
2. L-Glutamyl 5-phosphate <=> L-Glutamate 5-semialdehyde. L-Glutamate 5-semialdehyde + Orthophosphate + NADP+ <=> L-Glutamyl 5-phosphate + NADPH + H+ (R03313, EC 1.2.1.41). Catalysed by glutamate-5-semialdehyde dehydrogenase: Cal6303_1449, Cal6303_4473.
3. L-Glutamate 5-semialdehyde <=> (S)-1-Pyrroline-5-carboxylate. L-Glutamate 5-semialdehyde <=> (S)-1-Pyrroline-5-carboxylate + H2O (R03314). Non-enzymatic.
4. (S)-1-Pyrroline-5-carboxylate <=> L-Proline. L-Proline + NADP+ <=> (S)-1-Pyrroline-5-carboxylate + NADPH + H+ (R01251, EC 1.5.1.2). Catalysed by pyrroline-5-carboxylate reductase: Cal6303_5587.

Acylglycerol degradation (module M00098, complete in this genome):
1. Triacylglycerol <=> 1,2-Diacyl-sn-glycerol. Triacylglycerol + H2O <=> 1,2-Diacyl-sn-glycerol + Fatty acid (R02250, EC 3.1.1.3). Catalysed by triacylglycerol lipase: Cal6303_3246.
2. 1,2-Diacyl-sn-glycerol <=> 1-Acylglycerol. 1,2-Diacyl-sn-glycerol + H2O <=> 1-Acylglycerol + Fatty acid (R02687, EC 3.1.1.3). Catalysed by triacylglycerol lipase: Cal6303_3246.
3. 1-Acylglycerol <=> Glycerol. 1-Acylglycerol + H2O <=> Glycerol + Fatty acid (R01351, EC 3.1.1.23). Catalysed by acylglycerol lipase: Cal6303_0572.

Cysteine biosynthesis, serine => cysteine (module M00021, complete in this genome):
1. L-Serine <=> O-Acetyl-L-serine. L-Serine + Acetyl-CoA <=> O-Acetyl-L-serine + CoA (R00586, EC 2.3.1.30). Catalysed by serine O-acetyltransferase: Cal6303_0629, Cal6303_3647.
2. O-Acetyl-L-serine + Hydrogen sulfide <=> L-Cysteine. O-Acetyl-L-serine + Hydrogen sulfide <=> L-Cysteine + Acetate (R00897, EC 2.5.1.47). Catalysed by cysteine synthase: Cal6303_0106, Cal6303_3925, Cal6303_4885.

GABA biosynthesis, eukaryotes, putrescine => GABA (module M00135, complete in this genome):
1. Putrescine <=> N-Acetylputrescine. Reaction R01156. No gene is listed for this step.
2. N-Acetylputrescine <=> N4-Acetylaminobutanal. N-Acetylputrescine + H2O + Oxygen <=> N4-Acetylaminobutanal + Ammonia + Hydrogen peroxide (R04025, EC 1.4.3.4). Catalysed by monoamine oxidase: Cal6303_1233.
3. N4-Acetylaminobutanal <=> 4-Acetamidobutanoate. N4-Acetylaminobutanal + NAD+ + H2O <=> 4-Acetamidobutanoate + NADH + H+ (R05050, EC 1.2.1.3). Catalysed by aldehyde dehydrogenase (NAD+): Cal6303_4914.
4. 4-Acetamidobutanoate <=> 4-Aminobutanoate. Reaction R01987. No gene is listed for this step.

Assimilatory nitrate reduction, nitrate => ammonia (module M00531, complete in this genome):
1. Nitrate <=> Nitrite. Nitrite + H2O + 2 Oxidized ferredoxin <=> Nitrate + 2 Reduced ferredoxin (R00791, EC 1.7.7.2). Catalysed by ferredoxin-nitrate reductase: Cal6303_1031.
2. Nitrite <=> Ammonia. Ammonia + 2 H2O + 6 Oxidized ferredoxin <=> Nitrite + 6 Reduced ferredoxin + 6 H+ (R00790, EC 1.7.7.1). Catalysed by ferredoxin-nitrite reductase: Cal6303_1024, Cal6303_5351.

Proline degradation, proline => glutamate (module M00970, complete in this genome):
1. L-Proline <=> (S)-1-Pyrroline-5-carboxylate. L-Proline + Quinone <=> (S)-1-Pyrroline-5-carboxylate + Hydroquinone (R01253, EC 1.5.5.2). Catalysed by RHH-type transcriptional regulator, proline utilization regulon repressor / proline dehydrogenase / delta 1-pyrroline-5-carboxylate dehydrogenase: Cal6303_0087.
2. (S)-1-Pyrroline-5-carboxylate <=> L-Glutamate 5-semialdehyde. L-Glutamate 5-semialdehyde <=> (S)-1-Pyrroline-5-carboxylate + H2O (R03314). Non-enzymatic.
3. L-Glutamate 5-semialdehyde <=> L-Glutamate. L-Glutamate 5-semialdehyde + NADP+ + H2O <=> L-Glutamate + NADPH + H+ (R13148, EC 1.2.1.88). Catalysed by RHH-type transcriptional regulator, proline utilization regulon repressor / proline dehydrogenase / delta 1-pyrroline-5-carboxylate dehydrogenase: Cal6303_0087.

UDP-GlcA/GalA biosynthesis, UDP-Glc => UDP-GlcA => UDP-GalA (module M00999, complete in this genome):
1. UDP-glucose <=> UDP-glucuronate. UDP-glucose + H2O + 2 NAD+ <=> UDP-glucuronate + 2 NADH + 2 H+ (R00286, EC 1.1.1.22). Catalysed by UDPglucose 6-dehydrogenase: Cal6303_2054, Cal6303_5608.
2. UDP-glucuronate <=> UDP-D-galacturonate (R01385, EC 5.1.3.6). Catalysed by UDP-glucuronate 4-epimerase: Cal6303_2108.

Cobalamin biosynthesis, anaerobic, uroporphyrinogen III => sirohydrochlorin => cobyrinate a,c-diamide (module M00924, partly present):
1. Uroporphyrinogen III <=> Precorrin 2. 2 S-Adenosyl-L-methionine + Uroporphyrinogen III <=> 2 S-Adenosyl-L-homocysteine + Precorrin 2 (R03194, EC 2.1.1.107). Catalysed by uroporphyrin-III C-methyltransferase: Cal6303_3682; uroporphyrinogen III methyltransferase / synthase: Cal6303_2166.
2. Precorrin 2 <=> Sirohydrochlorin. Reaction R03947. No gene is listed for this step.
3. Sirohydrochlorin <=> Cobalt-sirohydrochlorin. Reaction R05807. No gene is listed for this step.
4. Cobalt-sirohydrochlorin <=> Cobalt-factor III. Cobalt-sirohydrochlorin + S-Adenosyl-L-methionine <=> Cobalt-factor III + S-Adenosyl-L-homocysteine (R05808, EC 2.1.1.151). Catalysed by precorrin-2/cobalt-factor-2 C20-methyltransferase: Cal6303_5349.
5. Cobalt-factor III <=> Cobalt-precorrin 4. S-Adenosyl-L-methionine + Cobalt-factor III + Reduced acceptor <=> S-Adenosyl-L-homocysteine + Cobalt-precorrin 4 + Acceptor (R11580, EC 2.1.1.272). Catalysed by cobalt-precorrin 5A hydrolase / cobalt-factor III methyltransferase / precorrin-3B C17-methyltransferase: Cal6303_5208.
6. Cobalt-precorrin 4 <=> Cobalt-precorrin 5A. Cobalt-precorrin 4 + S-Adenosyl-L-methionine <=> Cobalt-precorrin 5A + S-Adenosyl-L-homocysteine (R05810, EC 2.1.1.271). Catalysed by precorrin-4/cobalt-precorrin-4 C11-methyltransferase: Cal6303_4902.
7. Cobalt-precorrin 5A <=> Cobalt-precorrin 5B. Cobalt-precorrin 5A + H2O <=> Cobalt-precorrin 5B + Acetaldehyde (R07772, EC 3.7.1.12). Catalysed by cobalt-precorrin 5A hydrolase: Cal6303_3481; cobalt-precorrin 5A hydrolase / cobalt-factor III methyltransferase / precorrin-3B C17-methyltransferase: Cal6303_5208.
8. Cobalt-precorrin 5B <=> Cobalt-precorrin 6. Cobalt-precorrin 5B + S-Adenosyl-L-methionine <=> Cobalt-precorrin 6 + S-Adenosyl-L-homocysteine (R07773, EC 2.1.1.195). Catalysed by cobalt-precorrin-5B (C1)-methyltransferase: Cal6303_1255.
9. Cobalt-precorrin 6 <=> Cobalt-dihydro-precorrin 6. Cobalt-precorrin 6 + NADH + H+ <=> Cobalt-dihydro-precorrin 6 + NAD+ (R05812, EC 1.3.1.106). Catalysed by precorrin-6A/cobalt-precorrin-6A reductase: Cal6303_1252.
10. Cobalt-dihydro-precorrin 6 <=> Cobalt-precorrin 7. Cobalt-dihydro-precorrin 6 + S-Adenosyl-L-methionine <=> Cobalt-precorrin 7 + S-Adenosyl-L-homocysteine + CO2 (R07774, EC 2.1.1.196). Catalysed by precorrin-6B C5,15-methyltransferase / cobalt-precorrin-6B C5,C15-methyltransferase: Cal6303_0461; cobalt-precorrin-6B (C15)-methyltransferase: Cal6303_5137.
11. Cobalt-precorrin 7 <=> Cobalt-precorrin 8. Cobalt-precorrin 7 + S-Adenosyl-L-methionine <=> Cobalt-precorrin 8 + S-Adenosyl-L-homocysteine (R07775, EC 2.1.1.289). Catalysed by precorrin-6B C5,15-methyltransferase / cobalt-precorrin-6B C5,C15-methyltransferase: Cal6303_0461.
12. Cobalt-precorrin 8 <=> Cobyrinate (R05814, EC 5.4.99.60). Catalysed by precorrin-8X/cobalt-precorrin-8 methylmutase: Cal6303_3429, Cal6303_5350.
13. Cobyrinate <=> Cob(II)yrinate a,c diamide. Cobyrinate + 2 L-Glutamine + 2 ATP + 2 H2O <=> Cob(II)yrinate a,c diamide + 2 L-Glutamate + 2 ADP + 2 Orthophosphate (R05815, EC 6.3.5.11). Catalysed by cobyrinic acid a,c-diamide synthase: Cal6303_1787.

Tetrahydrofolate biosynthesis, GTP => THF (module M00126, partly present):
1. GTP <=> Formamidopyrimidine nucleoside triphosphate. Reaction R00428 (Cal6303_4100), as in step 1 of module M00988.
2. Formamidopyrimidine nucleoside triphosphate <=> 2,5-Diaminopyrimidine nucleoside triphosphate. Reaction R05046 (Cal6303_4100), as in step 2 of module M00988.
3. 2,5-Diaminopyrimidine nucleoside triphosphate <=> 2,5-Diamino-6-(5'-triphosphoryl-3',4'-trihydroxy-2'-oxopentyl)-amino-4-oxopyrimidine. Reaction R05048 (Cal6303_4100), as in step 3 of module M00988.
4. 2,5-Diamino-6-(5'-triphosphoryl-3',4'-trihydroxy-2'-oxopentyl)-amino-4-oxopyrimidine <=> 7,8-Dihydroneopterin 3'-triphosphate. Reaction R04639 (Cal6303_4100), as in step 4 of module M00988.
5. 7,8-Dihydroneopterin 3'-triphosphate <=> Dihydroneopterin phosphate. Reaction R04638. No gene is listed for this step.
6. Dihydroneopterin phosphate <=> 7,8-Dihydroneopterin. Reaction R04621. No gene is listed for this step.
- Alternative to steps 5-6: 7,8-Dihydroneopterin 3'-triphosphate <=> 7,8-Dihydroneopterin. 7,8-Dihydroneopterin 3'-triphosphate + 3 H2O <=> 7,8-Dihydroneopterin + 3 Orthophosphate (R04620, EC 3.1.3.1). Catalysed by alkaline phosphatase: Cal6303_2984; alkaline phosphatase D: Cal6303_4323.
7. 7,8-Dihydroneopterin <=> 6-(Hydroxymethyl)-7,8-dihydropterin. 7,8-Dihydroneopterin <=> Glycolaldehyde + 6-(Hydroxymethyl)-7,8-dihydropterin (R03504, EC 4.1.2.25). Catalysed by 7,8-dihydroneopterin aldolase/epimerase/oxygenase: Cal6303_0771.
8. 6-(Hydroxymethyl)-7,8-dihydropterin <=> 6-Hydroxymethyl-7,8-dihydropterin diphosphate. ATP + 6-(Hydroxymethyl)-7,8-dihydropterin <=> AMP + 6-Hydroxymethyl-7,8-dihydropterin diphosphate (R03503, EC 2.7.6.3). Catalysed by 2-amino-4-hydroxy-6-hydroxymethyldihydropteridine diphosphokinase: Cal6303_5279.
9. From the product of step 7: 6-(Hydroxymethyl)-7,8-dihydropterin <=> Dihydropteroate. 6-(Hydroxymethyl)-7,8-dihydropterin + 4-Aminobenzoate <=> Dihydropteroate + H2O (R03066, EC 2.5.1.15). Catalysed by dihydropteroate synthase: Cal6303_3681.
10. From the product of step 8: 6-Hydroxymethyl-7,8-dihydropterin diphosphate <=> Dihydropteroate. 6-Hydroxymethyl-7,8-dihydropterin diphosphate + 4-Aminobenzoate <=> Diphosphate + Dihydropteroate (R03067, EC 2.5.1.15). Catalysed by dihydropteroate synthase: Cal6303_3681.
11. Dihydropteroate <=> Dihydrofolate. ATP + Dihydropteroate + L-Glutamate <=> ADP + Orthophosphate + Dihydrofolate (R02237, EC 6.3.2.12, 6.3.2.17). Catalysed by dihydrofolate synthase / folylpolyglutamate synthase: Cal6303_1438.
12. Dihydrofolate <=> Tetrahydrofolate. Reaction R00936 or R00939. No gene is listed for this step.

Citrate cycle (TCA cycle, Krebs cycle) (module M00009, partly present):
1. Acetyl-CoA + Oxaloacetate <=> Citrate. Reaction R00351 (Cal6303_4633), as in step 1 of module M00010.
2. Citrate <=> Isocitrate. Reaction R01325 (Cal6303_5027), as in step 2 of module M00010. Then: Reaction R01900 (Cal6303_5027), as in step 2 of module M00010. Alternatively: Reaction R01324 (Cal6303_5027), as in step 2 of module M00010.
3. Isocitrate <=> 2-Oxoglutarate. Reaction R01899 (Cal6303_4000), as in step 3 of module M00010. Then: Reaction R00268 (Cal6303_4000), as in step 3 of module M00010. Alternatively: Reaction R00267 (Cal6303_4000), as in step 3 of module M00010.
4. 2-Oxoglutarate + Enzyme N6-(lipoyl)lysine => [Dihydrolipoyllysine-residue succinyltransferase] S-succinyldihydrolipoyllysine. Reaction R00621 then R03316 or R01700. No gene is listed for this step.
5. [Dihydrolipoyllysine-residue succinyltransferase] S-succinyldihydrolipoyllysine => Succinyl-CoA + Enzyme N6-(dihydrolipoyl)lysine. Reaction R02570. No gene is listed for this step.
6. Enzyme N6-(dihydrolipoyl)lysine <=> Enzyme N6-(lipoyl)lysine. Reaction R07618 (Cal6303_4192), as in step 4 of module M00307.
7. Succinyl-CoA <=> Succinate. ATP + Succinate + CoA <=> ADP + Orthophosphate + Succinyl-CoA (R00405, EC 6.2.1.5). Catalysed by succinyl-CoA synthetase alpha subunit: Cal6303_4533; succinyl-CoA synthetase beta subunit: Cal6303_4534.
8. Succinate <=> Fumarate. Quinone + Succinate <=> Hydroquinone + Fumarate (R02164, EC 1.3.5.1). Catalysed by succinate dehydrogenase flavoprotein subunit: Cal6303_4491; succinate dehydrogenase iron-sulfur subunit: Cal6303_4851; succinate dehydrogenase cytochrome b subunit: Cal6303_4998.
9. Fumarate <=> (S)-Malate. Reaction R01082. No gene is listed for this step.
10. (S)-Malate <=> Oxaloacetate. Reaction R00342 or R00361. No gene is listed for this step.

Histidine biosynthesis, PRPP => histidine (module M00026, partly present):
1. 5-Phospho-alpha-D-ribose 1-diphosphate <=> 1-(5-Phospho-D-ribosyl)-ATP. 1-(5-Phospho-D-ribosyl)-ATP + Diphosphate <=> ATP + 5-Phospho-alpha-D-ribose 1-diphosphate (R01071, EC 2.4.2.17). Catalysed by ATP phosphoribosyltransferase: Cal6303_1308; ATP phosphoribosyltransferase regulatory subunit: Cal6303_4376.
2. 1-(5-Phospho-D-ribosyl)-ATP <=> Phosphoribosyl-AMP. 1-(5-Phospho-D-ribosyl)-ATP + H2O <=> Phosphoribosyl-AMP + Diphosphate (R04035, EC 3.6.1.31). Catalysed by phosphoribosyl-AMP cyclohydrolase / phosphoribosyl-ATP pyrophosphohydrolase: Cal6303_4877.
3. Phosphoribosyl-AMP <=> 5-(5-Phospho-D-ribosylaminoformimino)-1-(5-phosphoribosyl)-imidazole-4-carboxamide. Phosphoribosyl-AMP + H2O <=> 5-(5-Phospho-D-ribosylaminoformimino)-1-(5-phosphoribosyl)-imidazole-4-carboxamide (R04037, EC 3.5.4.19). Catalysed by phosphoribosyl-AMP cyclohydrolase: Cal6303_1670; phosphoribosyl-AMP cyclohydrolase / phosphoribosyl-ATP pyrophosphohydrolase: Cal6303_4877.
4. 5-(5-Phospho-D-ribosylaminoformimino)-1-(5-phosphoribosyl)-imidazole-4-carboxamide <=> N-(5'-Phospho-D-1'-ribulosylformimino)-5-amino-1-(5''-phospho-D-ribosyl)-4-imidazolecarboxamide (R04640, EC 5.3.1.16). Catalysed by phosphoribosylformimino-5-aminoimidazole carboxamide ribotide isomerase: Cal6303_4496.
5. N-(5'-Phospho-D-1'-ribulosylformimino)-5-amino-1-(5''-phospho-D-ribosyl)-4-imidazolecarboxamide <=> D-erythro-1-(Imidazol-4-yl)glycerol 3-phosphate. N-(5'-Phospho-D-1'-ribulosylformimino)-5-amino-1-(5''-phospho-D-ribosyl)-4-imidazolecarboxamide + L-Glutamine <=> D-erythro-1-(Imidazol-4-yl)glycerol 3-phosphate + 1-(5'-Phosphoribosyl)-5-amino-4-imidazolecarboxamide + L-Glutamate (R04558, EC 4.3.2.10). Catalysed by imidazole glycerol-phosphate synthase subunit HisF: Cal6303_1977; imidazole glycerol-phosphate synthase subunit HisH: Cal6303_4381.
6. D-erythro-1-(Imidazol-4-yl)glycerol 3-phosphate <=> 3-(Imidazol-4-yl)-2-oxopropyl phosphate. D-erythro-1-(Imidazol-4-yl)glycerol 3-phosphate <=> 3-(Imidazol-4-yl)-2-oxopropyl phosphate + H2O (R03457, EC 4.2.1.19). Catalysed by imidazoleglycerol-phosphate dehydratase: Cal6303_3281.
7. 3-(Imidazol-4-yl)-2-oxopropyl phosphate <=> L-Histidinol phosphate. L-Histidinol phosphate + 2-Oxoglutarate <=> 3-(Imidazol-4-yl)-2-oxopropyl phosphate + L-Glutamate (R03243, EC 2.6.1.9). Catalysed by histidinol-phosphate aminotransferase: Cal6303_5220.
8. L-Histidinol phosphate <=> L-Histidinol. Reaction R03013. No gene is listed for this step.
9. L-Histidinol <=> L-Histidinal. L-Histidinol + NAD+ <=> L-Histidinal + NADH + H+ (R03012, EC 1.1.1.23). Catalysed by histidinol dehydrogenase: Cal6303_3021, Cal6303_4691.
10. L-Histidinal <=> L-Histidine. L-Histidinal + H2O + NAD+ <=> L-Histidine + NADH + H+ (R01163, EC 1.1.1.23). Catalysed by histidinol dehydrogenase: Cal6303_3021, Cal6303_4691.

Methionine salvage pathway (module M00034, partly present):
1. L-Methionine <=> S-Adenosyl-L-methionine. Orthophosphate + Diphosphate + S-Adenosyl-L-methionine <=> ATP + L-Methionine + H2O (R00177, EC 2.5.1.6). Catalysed by S-adenosylmethionine synthetase: Cal6303_3868.
2. S-Adenosyl-L-methionine <=> S-Adenosylmethioninamine. Reaction R00178 (Cal6303_0983), as in step 3 of module M00133.
3. S-Adenosylmethioninamine <=> 5'-Methylthioadenosine. Reaction R01920 (Cal6303_4390), as in step 4 of module M00133.
4. 5'-Methylthioadenosine <=> 5-Methylthio-D-ribose. Reaction R01401. No gene is listed for this step.
5. 5-Methylthio-D-ribose <=> S-Methyl-5-thio-D-ribose 1-phosphate. Reaction R04143. No gene is listed for this step.
- Alternative to steps 4-5: 5'-Methylthioadenosine <=> S-Methyl-5-thio-D-ribose 1-phosphate. 5'-Methylthioadenosine + Orthophosphate <=> Adenine + S-Methyl-5-thio-D-ribose 1-phosphate (R01402, EC 2.4.2.28). Catalysed by 5'-methylthioadenosine phosphorylase: Cal6303_4353; purine-nucleoside/S-methyl-5'-thioadenosine phosphorylase / adenosine deaminase: Cal6303_3383.
6. S-Methyl-5-thio-D-ribose 1-phosphate <=> S-Methyl-5-thio-D-ribulose 1-phosphate (R04420, EC 5.3.1.23). Catalysed by methylthioribose-1-phosphate isomerase: Cal6303_1942.
7. S-Methyl-5-thio-D-ribulose 1-phosphate <=> 2,3-Diketo-5-methylthiopentyl-1-phosphate. S-Methyl-5-thio-D-ribulose 1-phosphate <=> 2,3-Diketo-5-methylthiopentyl-1-phosphate + H2O (R07392, EC 4.2.1.109). Catalysed by methylthioribulose-1-phosphate dehydratase: Cal6303_5042.
8. 2,3-Diketo-5-methylthiopentyl-1-phosphate <=> 2-Hydroxy-3-keto-5-methylthiopentenyl-1-phosphate (R07393, EC 5.3.2.5). Catalysed by 2,3-diketo-5-methylthiopentyl-1-phosphate enolase: Cal6303_1394.
9. 2-Hydroxy-3-keto-5-methylthiopentenyl-1-phosphate <=> 1,2-Dihydroxy-5-(methylthio)pent-1-en-3-one. 2-Hydroxy-3-keto-5-methylthiopentenyl-1-phosphate + H2O <=> 1,2-Dihydroxy-5-(methylthio)pent-1-en-3-one + Orthophosphate (R07394, EC 3.1.3.87). Catalysed by 2-hydroxy-3-keto-5-methylthiopentenyl-1-phosphate phosphatase: Cal6303_5041.
10. 1,2-Dihydroxy-5-(methylthio)pent-1-en-3-one <=> 4-Methylthio-2-oxobutanoic acid. 1,2-Dihydroxy-5-(methylthio)pent-1-en-3-one + Oxygen <=> 4-Methylthio-2-oxobutanoic acid + Formate (R07364, EC 1.13.11.54). Catalysed by 1,2-dihydroxy-3-keto-5-methylthiopentene dioxygenase: Cal6303_5040.
11. 4-Methylthio-2-oxobutanoic acid => L-Methionine. Reaction R07396 or R12507. No gene is listed for this step.

Reductive citrate cycle (Arnon-Buchanan cycle) (module M00173, partly present):
1. Acetyl-CoA <=> Pyruvate. Reaction R01196 (Cal6303_3944), as in the alternative to steps 1-3 of module M00307. Alternatively: Reaction R10866 (Cal6303_3944), as in the alternative to steps 1-3 of module M00307.
2. Pyruvate <=> Phosphoenolpyruvate. ATP + Pyruvate + H2O <=> AMP + Phosphoenolpyruvate + Orthophosphate (R00199, EC 2.7.9.2). Catalysed by pyruvate, water dikinase: Cal6303_0915, Cal6303_1146.
3. Phosphoenolpyruvate <=> Oxaloacetate. Orthophosphate + Oxaloacetate <=> H2O + Phosphoenolpyruvate + CO2 (R00345, EC 4.1.1.31). Catalysed by phosphoenolpyruvate carboxylase: Cal6303_1248.
4. Oxaloacetate <=> (S)-Malate. Reaction R00342. No gene is listed for this step.
5. (S)-Malate <=> Fumarate. Reaction R01082. No gene is listed for this step.
6. Fumarate <=> Succinate. Reaction R02164 (Cal6303_4491, Cal6303_4851, Cal6303_4998), as in step 8 of module M00009.
7. Succinate <=> Succinyl-CoA. Reaction R00405 (Cal6303_4533, Cal6303_4534), as in step 7 of module M00009.
8. Succinyl-CoA <=> 2-Oxoglutarate. Reaction R01197. No gene is listed for this step.
9. 2-Oxoglutarate <=> Isocitrate. Reaction R00267 (Cal6303_4000), as in step 3 of module M00010.
10. Isocitrate <=> cis-Aconitate. Reaction R01900 (Cal6303_5027), as in step 2 of module M00010.
11. cis-Aconitate <=> Citrate. Reaction R01325 (Cal6303_5027), as in step 2 of module M00010.
12. Citrate <=> (3S)-Citryl-CoA. Reaction R01322. No gene is listed for this step.
13. (3S)-Citryl-CoA <=> Oxaloacetate + Acetyl-CoA. Reaction R00354. No gene is listed for this step.

Photorespiration (module M00532, partly present):
1. D-Ribulose 1,5-bisphosphate <=> 2-Phosphoglycolate + 3-Phospho-D-glycerate. D-Ribulose 1,5-bisphosphate + Oxygen <=> 3-Phospho-D-glycerate + 2-Phosphoglycolate (R03140, EC 4.1.1.39). Catalysed by ribulose-bisphosphate carboxylase large chain: Cal6303_3045; ribulose-bisphosphate carboxylase small chain: Cal6303_3043.
2. 2-Phosphoglycolate <=> Glycolate. 2-Phosphoglycolate + H2O <=> Glycolate + Orthophosphate (R01334, EC 3.1.3.18). Catalysed by phosphoglycolate phosphatase: Cal6303_1968, Cal6303_5565.
